AGORA2 Citrobacter freundii str ballerup 7851 39: Folate metabolism
Organism: Citrobacter freundii str ballerup 7851 39
29 reactions and 33 genes.

1. 4-amino-4-deoxychorismate synthase (ADCS), EC 2.6.1.85
   chorismate + L-glutamine -> 4-amino-4-deoxychorismate + L-glutamate  (cytosol)
   Genes: 670484.3.1656_22.peg or 670484.3.3961_21.peg
   MetaNetX MNXR30623

2. 4-aminobenzoate synthase (ADCL), EC 4.1.3.38
   4-amino-4-deoxychorismate -> 4-Aminobenzoate + H+ + Pyruvate  (cytosol)
   Genes: 670484.3.827.peg
   MetaNetX MNXR467

3. dihydropteroate synthase (DHPS), EC 2.5.1.15
   2-Amino-4-hydroxy-6-hydroxymethyl-7,8-dihydropteridine + 4-Aminobenzoate -> Dihydropteroate + H2O  (cytosol)
   Genes: (CFB_RS16390 or WP_016157570.1) or WP_019076399.1
   MetaNetX MNXR1587

4. dihydrofolate synthase (DHFS), EC 6.3.2.12
   ATP + Dihydropteroate + L-glutamate -> ADP + 7,8-Dihydrofolate + H+ + phosphate  (cytosol)
   Genes: 670484.3.2229_11_19.peg
   MetaNetX MNXR32670

5. dihydrofolate reductase (DHFOR2), EC 1.5.1.3
   7,8-Dihydrofolate + NADP+ <-> Folate + NADPH  (cytosol)
   Genes: CFB_RS06455 or (WP_016151662.1 or CFB_RS22755)
   MetaNetX MNXR2269

6. Dihydrofolate Reductase (DHFR), EC 1.5.1.3
   7,8-Dihydrofolate + H+ + NADPH <-> NADP+ + 5,6,7,8-Tetrahydrofolate  (cytosol)
   Genes: 670484.3.4392_12.peg
   Rhea 15012; KEGG R00939; MetaNetX MNXR97401

7. 5-Formyltetrahydrofolate:L-glutamate N-formiminotransferase (5MTHFGLUNFT)
   5-formyltetrahydrofolate(2-) + L-glutamate <-> H+ + N-Formyl-L-glutamate + 5,6,7,8-Tetrahydrofolate  (cytosol)
   Genes: WP_019078181.1 or CFB_RS20930

8. TetrahydrofolateL-glutamate gamma-ligase (ADP-forming) (FPGS_tm), EC 6.3.2.17
   ATP + L-glutamate + 5,6,7,8-Tetrahydrofolate -> ADP + H+ + phosphate + Tetrahydrofolyl-[Glu](2)  (cytosol)
   Genes: 670484.3.2229_11_19.peg
   MetaNetX MNXR82872

9. Glutamate formiminotransferase (EC 2.1.2.5) @ Glutamate formyltransferase (GLUFORT)
   5-Formiminotetrahydrofolate + L-glutamate <-> N-Formimidoyl-L-glutamate + H+ + 5,6,7,8-Tetrahydrofolate  (cytosol)
   Genes: CFB_RS20930 or WP_019078181.1
   MetaNetX MNXR32839

10. Glycine Cleavage System (GLYCL), EC 2.1.2.10
   Glycine + NAD+ + 5,6,7,8-Tetrahydrofolate -> CO2 + 5,10-Methylenetetrahydrofolate + NADH + Ammonium  (cytosol)
   Genes: WP_019076434.1 or (WP_019077370.1 or CFB_RS12280)
   MetaNetX MNXR83036

11. methylenetetrahydrofolate reductase NADPH2 (METFR), EC 1.5.1.20
   5-Methyltetrahydrofolate + NADP+ <-> 2 H+ + 5,10-Methylenetetrahydrofolate + NADPH  (cytosol)
   Genes: WP_016155273.1 or CFB_RS17690
   MetaNetX MNXR3645

12. Methylenetetrahydrofolate Dehydrogenase (NADP) (MTHFD), EC 1.5.1.5
   5,10-Methylenetetrahydrofolate + NADP+ <-> 5,10-Methenyltetrahydrofolate + NADPH  (cytosol)
   Genes: CFB_RS01420 and CFB_RS01420
   Rhea 22815; KEGG R01220; MetaNetX MNXR101749

13. aminomethyltransferase (FOMETR)
   5-formyltetrahydrofolate(2-) + H+ <-> H2O + 5,10-Methenyltetrahydrofolate  (cytosol)
   Genes: CFB_RS12280 or WP_019077370.1
   MetaNetX MNXR2272

14. Methenyltetrahydrofolate Cyclohydrolase (MTHFC), EC 3.5.4.9
   H2O + 5,10-Methenyltetrahydrofolate <-> 10-Formyltetrahydrofolate + H+  (cytosol)
   Genes: CFB_RS01420 and CFB_RS01420
   Rhea 23703; KEGG R01655; MetaNetX MNXR101748

15. Folylpolyglutamate Synthetase (10Fthf) (FPGS7), EC 6.3.2.17
   10-Formyltetrahydrofolate + ATP + 4 L-glutamate -> 10-formyltetrahydrofolate-[Glu](5) + ADP + 3 H2O + H+ + phosphate  (cytosol)
   Genes: CFB_RS11475 and CFB_RS11475
   MetaNetX MNXR81305

16. formyltetrahydrofolate deformylase (FTHFD), EC 3.5.1.10
   10-Formyltetrahydrofolate + H2O -> Formate + H+ + 5,6,7,8-Tetrahydrofolate  (cytosol)
   Genes: WP_016153278.1 or CFB_RS08155
   MetaNetX MNXR2317

17. rxn03005 (THFHL)
   N2-Formyl-N1-(5-phospho-D-ribosyl)glycinamide + 2 H+ + 5,6,7,8-Tetrahydrofolate <-> N1-(5-Phospho-D-ribosyl)glycinamide + H2O + 5,10-Methenyltetrahydrofolate  (cytosol)
   Genes: WP_019077370.1 or CFB_RS12280

18. dihydropteroate synthase (FOLD3), EC 2.5.1.15
   2-Amino-4-hydroxy-6-hydroxymethyl-7,8-dihydropteridine diphosphate + 4-Aminobenzoate -> Dihydropteroate + Diphosphate  (cytosol)
   Genes: 670484.3.3198.peg
   MetaNetX MNXR69004

19. alkaline phosphatase (Dihydroneopterin) (AKP1), EC 3.1.3.1
   7,8-dihydroneopterin 3-triphosphate(4-) + 3 H2O -> Dihydroneopterin + 2 H+ + 3 phosphate  (cytosol)
   Genes: CFB_RS00670 or WP_019076143.1 or WP_019078271.1
   MetaNetX MNXR603

20. dihydroneopterin aldolase (DHNPA), EC 4.1.2.25
   Dihydroneopterin -> 2-Amino-4-hydroxy-6-hydroxymethyl-7,8-dihydropteridine + glycolaldehyde  (cytosol)
   Genes: 670484.3.3022_7.peg
   MetaNetX MNXR1567

21. 2-amino-4-hydroxy-6-hydroxymethyldihydropteridine diphosphokinase (HPPK), EC 2.7.6.3
   2-Amino-4-hydroxy-6-hydroxymethyl-7,8-dihydropteridine + ATP -> 2-Amino-4-hydroxy-6-hydroxymethyl-7,8-dihydropteridine diphosphate + AMP + H+  (cytosol)
   Genes: 670484.3.4479.peg
   MetaNetX MNXR55638

22. Meso-diaminopimelate D-dehydrogenase (DAPMDH), EC 1.4.1.16
   meso-2,6-Diaminoheptanedioate + H2O + NADP+ <-> H+ + L-2-Amino-6-oxopimelate + NADPH + Ammonium  (cytosol)
   Genes: 670484.3.2825.peg
   MetaNetX MNXR93769

23. Dihydroneopterin triphosphate pyrophosphatase (DNTPPA), EC 3.6.1.-
   7,8-dihydroneopterin 3-triphosphate(4-) + H2O -> Dihydroneopterin monophosphate + H+ + Diphosphate  (cytosol)
   MetaNetX MNXR1717

24. Dihydroneopterin monophosphate dephosphorylase (DNMPPA), EC 3.6.1.-
   Dihydroneopterin monophosphate + H2O -> Dihydroneopterin + phosphate  (cytosol)
   MetaNetX MNXR1716

25. 5-Formethyltetrahydrofolate Cyclo-Ligase (FTHFCL), EC 6.3.3.2
   5-formyltetrahydrofolate(2-) + ATP -> ADP + 5,10-Methenyltetrahydrofolate + phosphate  (cytosol)
   Genes: (WP_019077637.1 or CFB_RS14795) or WP_016157091.1
   Rhea 10491; KEGG R02301; MetaNetX MNXR99668

26. GTP 7, 8-8, 9-Dihydrolase (r0120), EC 3.5.4.16
   GTP + H2O -> Formamidopyrimidine nucleoside triphosphate  (cytosol)
   Genes: CFB_RS10675
   MetaNetX MNXR2834

27. Formamidopyrimidine Nucleoside Triphosphate 7, 8-8, 9-Dihydrolase (r0775), EC 3.5.4.16
   Formamidopyrimidine nucleoside triphosphate + H2O -> 2,5-Diaminopyrimidine nucleoside triphosphate + Formate + H+  (cytosol)
   Genes: CFB_RS10675
   MetaNetX MNXR85297

28. GTP 7, 8-8, 9-Dihydrolase (r0777), EC 3.5.4.16
   2,5-Diaminopyrimidine nucleoside triphosphate -> 2,5-Diamino-6-(5-triphosphoryl-3,4-trihydroxy-2-oxopentyl)- amino-4-oxopyrimidine  (cytosol)
   Genes: CFB_RS10675
   MetaNetX MNXR74388

29. 2-Amino-4-Hydroxy-6- (Erythro-1, 2, 3-Trihydroxypropyl) Dihydropteridine Triphosphate 7, 8-8, 9-Dihydrolase (r0708), EC 3.5.4.16
   7,8-dihydroneopterin 3-triphosphate(4-) + H2O -> 2,5-Diamino-6-(5-triphosphoryl-3,4-trihydroxy-2-oxopentyl)- amino-4-oxopyrimidine  (cytosol)
   Genes: CFB_RS10675
   MetaNetX MNXR74304

Genes: WP_019078181.1, CFB_RS20930, 670484.3.827.peg, 670484.3.1656_22.peg, 670484.3.3961_21.peg, CFB_RS00670, WP_019076143.1, WP_019078271.1, 670484.3.2825.peg, CFB_RS06455, WP_016151662.1, CFB_RS22755, 670484.3.4392_12.peg, 670484.3.2229_11_19.peg, 670484.3.3022_7.peg, CFB_RS16390, WP_016157570.1, WP_019076399.1, 670484.3.3198.peg, CFB_RS12280, WP_019077370.1, CFB_RS11475, WP_019077637.1, CFB_RS14795, WP_016157091.1, WP_016153278.1, CFB_RS08155, WP_019076434.1, 670484.3.4479.peg, WP_016155273.1, CFB_RS17690, CFB_RS01420, CFB_RS10675